iCre1355_mixo (FarukEfe/McMasterU-iGEM-2025-Modelling): Pyrimidine metabolism
Organism: Chlamydomonas reinhardtii
76 reactions and 53 genes.

1. dihydropyrimidine dehydrogenase (NADP+)
   5,6-dihydrouracil + NADP+ <=> Uracil + NADPH + H+  (cytosol)
   Genes: Cre13.g578750.t1.2

2. uracil phosphoribosyltransferase
   UMP + Diphosphate <=> Uracil + 5-Phospho-alpha-D-ribose 1-diphosphate  (cytosol)
   Genes: Cre11.g467778.t1.1

3. orotate phosphoribosyltransferase
   Orotidine 5'-phosphate + Diphosphate <=> Orotate + 5-Phospho-alpha-D-ribose 1-diphosphate  (cytosol)
   Genes: Cre01.g048950.t1.2

4. dihydroorotate oxidase
   (S)-Dihydroorotate + O2 <=> Orotate + Hydrogen peroxide  (cytosol)
   Genes: Cre06.g287750.t1.2

5. dihydropyrimidinase, EC 3.5.2.2
   5,6-dihydrouracil + H2O <=> N-Carbamoyl-beta-alanine  (cytosol)
   Genes: Cre02.g097000.t1.2

6. beta-ureidopropionase, EC 3.5.1.6
   N-Carbamoyl-beta-alanine + H2O + H+ => beta-Alanine + CO2 + Ammonium  (cytosol)
   Genes: Cre01.g022650.t1.2

7. ATP:CDP phosphotransferase, mitochondria
   ATP + CDP => ADP + CTP  (mitochondria)
   Genes: Cre07.g325734.t1.1

8. ATP:CMP phosphotransferase
   ATP + CMP => ADP + CDP  (cytosol)
   Genes: Cre10.g438650.t1.2

9. ATP:CDP phosphotransferase
   ATP + CDP => ADP + CTP  (cytosol)
   Genes: Cre12.g558700.t1.2 or Cre16.g650550.t1.2 or Cre16.g650550.t2.1 or Cre16.g654300.t1.2 or Cre07.g325734.t1.1

10. CTP phosphohydrolase
   CTP + H2O => CDP + Phosphate + H+  (cytosol)
   Genes: Cre06.g273500.t1.2 or Cre06.g273500.t2.1 or Cre07.g330600.t1.1

11. CDP phosphohydrolase, EC 3.6.1.5, 3.6.1.6
   CDP + H2O => CMP + Phosphate + H+  (cytosol)
   Genes: Cre06.g273500.t1.2 or Cre06.g273500.t2.1 or Cre07.g330600.t1.1

12. 2'-Deoxycytidine diphosphate:oxidized-thioredoxin 2'-oxidoreductase
   Reduced thioredoxin + CDP => dCDP + Oxidized thioredoxin + H2O  (cytosol)
   Genes: Cre12.g492950.t1.2 and (Cre12.g491050.t1.2 or Cre12.g509400.t1.2) and (Cre12.g554850.t1.2 or Cre09.g391900.t1.1)

13. ATP:dCDP phosphotransferase
   ATP + dCDP => ADP + dCTP  (cytosol)
   Genes: Cre12.g558700.t1.2 or Cre16.g650550.t1.2 or Cre16.g650550.t2.1 or Cre16.g654300.t1.2 or Cre07.g325734.t1.1

14. dCTP:cytidine 5'-phosphotransferase, EC 2.7.1.48
   dCTP + Cytidine => dCDP + CMP + H+  (cytosol)
   Genes: Cre13.g573800.t1.2 or Cre16.g681850.t1.2 or Cre02.g101000.t1.1 or Cre13.g590300.t1.1

15. dCTP:uridine 5'-phosphotransferase, EC 2.7.1.48
   dCTP + Uridine => dCDP + UMP + H+  (cytosol)
   Genes: Cre13.g573800.t1.2 or Cre16.g681850.t1.2 or Cre02.g101000.t1.1 or Cre13.g590300.t1.1

16. UMP kinase, EC 2.7.4.14, 2.7.4.22, 2.7.4.4
   ATP + UMP => ADP + UDP  (cytosol)
   Genes: Cre02.g093950.t1.2 or Cre10.g438650.t1.2

17. Uridine 5'-monophosphate phosphohydrolase
   UMP + H2O => Uridine + Phosphate  (cytosol)
   Genes: Cre10.g456900.t1.2 or Cre13.g573150.t1.1

18. ATP:uridine 5'-phosphotransferase
   ATP + Uridine => ADP + UMP + H+  (cytosol)
   Genes: Cre13.g573800.t1.2 or Cre16.g681850.t1.2 or Cre02.g101000.t1.1 or Cre13.g590300.t1.1

19. dATP:uridine 5'-phosphotransferase, EC 2.7.1.48
   dATP + Uridine => dADP + UMP + H+  (cytosol)
   Genes: Cre13.g573800.t1.2 or Cre16.g681850.t1.2 or Cre02.g101000.t1.1 or Cre13.g590300.t1.1

20. dGTP:uridine 5'-phosphotransferase, EC 2.7.1.48
   dGTP + Uridine => dGDP + UMP + H+  (cytosol)
   Genes: Cre13.g573800.t1.2 or Cre16.g681850.t1.2 or Cre02.g101000.t1.1 or Cre13.g590300.t1.1

21. dTTP:uridine 5'-phosphotransferase, EC 2.7.1.48
   dTTP + Uridine => dTDP + UMP + H+  (cytosol)
   Genes: Cre13.g573800.t1.2 or Cre16.g681850.t1.2 or Cre02.g101000.t1.1 or Cre13.g590300.t1.1

22. ATP:dTDP phosphotransferase
   ATP + dTDP => ADP + dTTP  (cytosol)
   Genes: Cre12.g558700.t1.2 or Cre16.g650550.t1.2 or Cre16.g650550.t2.1 or Cre16.g654300.t1.2 or Cre07.g325734.t1.1

23. dTTP nucleotidohydrolase
   dTTP + H2O => dTDP + Phosphate + H+  (cytosol)
   Genes: Cre06.g273500.t1.2 or Cre06.g273500.t2.1 or Cre07.g330600.t1.1

24. dTDP phosphohydrolase, EC 3.6.1, 3.6.1.5
   dTDP + H2O => dTMP + Phosphate + H+  (cytosol)
   Genes: Cre06.g273500.t1.2 or Cre06.g273500.t2.1 or Cre07.g330600.t1.1

25. ATP:dTMP phosphotransferase
   ATP + dTMP => ADP + dTDP  (cytosol)
   Genes: Cre03.g190750.t1.1 or Cre03.g190800.t1.1

26. Thymidylate 5'-phosphohydrolase
   dTMP + H2O => Thymidine + Phosphate  (cytosol)
   Genes: Cre10.g456900.t1.2 or Cre13.g573150.t1.1

27. ATP:thymidine 5'-phosphotransferase, EC 2.7.1.145, 2.7.1.21
   ATP + Thymidine => ADP + dTMP + H+  (cytosol)
   Genes: Cre03.g192600.t1.1

28. dTTP:cytidine 5'-phosphotransferase, EC 2.7.1.48
   dTTP + Cytidine => dTDP + CMP + H+  (cytosol)
   Genes: Cre13.g573800.t1.2 or Cre16.g681850.t1.2 or Cre02.g101000.t1.1 or Cre13.g590300.t1.1

29. dUTP:uridine 5'-phosphotransferase, EC 2.7.1.48
   dUTP + Uridine => dUDP + UMP + H+  (cytosol)
   Genes: Cre13.g573800.t1.2 or Cre16.g681850.t1.2 or Cre02.g101000.t1.1 or Cre13.g590300.t1.1

30. ATP:dUDP phosphotransferase
   ATP + dUDP => ADP + dUTP  (cytosol)
   Genes: Cre12.g558700.t1.2 or Cre16.g650550.t1.2 or Cre16.g650550.t2.1 or Cre16.g654300.t1.2 or Cre07.g325734.t1.1

31. dUTP:cytidine 5'-phosphotransferase, EC 2.7.1.48
   dUTP + Cytidine => dUDP + CMP + H+  (cytosol)
   Genes: Cre13.g573800.t1.2 or Cre16.g681850.t1.2 or Cre02.g101000.t1.1 or Cre13.g590300.t1.1

32. dUTP nucleotidohydrolase
   dUTP + H2O => dUMP + Diphosphate + H+  (cytosol)
   Genes: Cre02.g095089.t1.1 or Cre16.g667850.t1.1

33. dTMP kinase, EC 2.7.4.12, 2.7.4.13, 2.7.4.9
   ATP + dUMP => ADP + dUDP  (cytosol)
   Genes: Cre03.g190750.t1.1 or Cre03.g190800.t1.1

34. 2'-Deoxyuridine 5'-monophosphate phosphohydrolase, EC 3.1.3.5, 3.1.3.89
   dUMP + H2O => Deoxyuridine + Phosphate  (cytosol)
   Genes: Cre10.g456900.t1.2 or Cre13.g573150.t1.1

35. ATP:deoxyuridine 5'-phosphotransferase, EC 2.7.1.145, 2.7.1.21
   ATP + Deoxyuridine => ADP + dUMP + H+  (cytosol)
   Genes: Cre03.g192600.t1.1

36. GTP:uridine 5'-phosphotransferase
   GTP + Uridine => GDP + UMP + H+  (cytosol)
   Genes: Cre13.g573800.t1.2 or Cre16.g681850.t1.2 or Cre02.g101000.t1.1 or Cre13.g590300.t1.1

37. ITP:uridine 5'-phosphotransferase
   ITP + Uridine => IDP + UMP + H+  (cytosol)
   Genes: Cre13.g573800.t1.2 or Cre16.g681850.t1.2 or Cre02.g101000.t1.1 or Cre13.g590300.t1.1

38. UTP:uridine 5'-phosphotransferase, EC 2.7.1.48
   UTP + Uridine => UDP + UMP + H+  (cytosol)
   Genes: Cre13.g573800.t1.2 or Cre16.g681850.t1.2 or Cre02.g101000.t1.1 or Cre13.g590300.t1.1

39. thioredoxin-disulfide reductase, cytosol
   Oxidized thioredoxin + NADPH + H+ => Reduced thioredoxin + NADP+  (cytosol)
   Genes: (Cre12.g554850.t1.2 or Cre09.g391900.t1.1) and (Cre08.g368400.t1.2 or Cre02.g098850.t1.1 or Cre07.g355600.t1.1)

40. 2'-Deoxyuridine 5'-diphosphate:oxidized-thioredoxin 2'-oxidoreductase
   Reduced thioredoxin + UDP => dUDP + Oxidized thioredoxin + H2O  (cytosol)
   Genes: Cre12.g492950.t1.2 and (Cre12.g491050.t1.2 or Cre12.g509400.t1.2) and (Cre12.g554850.t1.2 or Cre09.g391900.t1.1)

41. ATP:dCDP phosphotransferase, mitochondria
   ATP + dCDP => ADP + dCTP  (mitochondria)
   Genes: Cre07.g325734.t1.1

42. ATP:dCMP phosphotransferase
   ATP + dCMP => ADP + dCDP  (cytosol)
   Genes: Cre10.g438650.t1.2

43. ATP:dTDP phosphotransferase, mitochondria
   ATP + dTDP => ADP + dTTP  (mitochondria)
   Genes: Cre07.g325734.t1.1

44. ATP:dUDP phosphotransferase, mitochondria
   ATP + dUDP => ADP + dUTP  (mitochondria)
   Genes: Cre07.g325734.t1.1

45. ATP:UDP phosphotransferase
   ATP + UDP => ADP + UTP  (cytosol)
   Genes: Cre12.g558700.t1.2 or Cre16.g650550.t1.2 or Cre16.g650550.t2.1 or Cre16.g654300.t1.2 or Cre07.g325734.t1.1

46. UTP:ammonia ligase (ADP-forming)
   ATP + UTP + Ammonium => ADP + Phosphate + CTP + 2 H+  (cytosol)
   Genes: Cre09.g406050.t1.2

47. UTP:cytidine 5'-phosphotransferase, EC 2.7.1.48
   UTP + Cytidine => UDP + CMP + H+  (cytosol)
   Genes: Cre13.g573800.t1.2 or Cre16.g681850.t1.2 or Cre02.g101000.t1.1 or Cre13.g590300.t1.1

48. UTP:L-glutamine amido-ligase (ADP-forming)
   ATP + UTP + L-Glutamine + H2O => ADP + Phosphate + CTP + L-Glutamate + 2 H+  (cytosol)
   Genes: Cre09.g406050.t1.2

49. UTP phosphohydrolase
   UTP + H2O => UDP + Phosphate + H+  (cytosol)
   Genes: Cre06.g273500.t1.2 or Cre06.g273500.t2.1 or Cre07.g330600.t1.1

50. Uridine triphosphate pyrophosphohydrolase
   UTP + H2O => UMP + Diphosphate + H+  (cytosol)
   Genes: Cre02.g095089.t1.1

51. ATP:UDP phosphotransferase, mitochondria
   ATP + UDP => ADP + UTP  (mitochondria)
   Genes: Cre07.g325734.t1.1

52. Cytidine-5'-monophosphate phosphohydrolase
   CMP + H2O => Cytidine + Phosphate  (cytosol)
   Genes: Cre10.g456900.t1.2 or Cre13.g573150.t1.1

53. ATP:cytidine 5'-phosphotransferase
   ATP + Cytidine => ADP + CMP + H+  (cytosol)
   Genes: Cre13.g573800.t1.2 or Cre16.g681850.t1.2 or Cre02.g101000.t1.1 or Cre13.g590300.t1.1

54. cytidine deaminase
   Cytidine + H2O + H+ => Uridine + Ammonium  (cytosol)
   Genes: Cre13.g570550.t1.2

55. Cytidine ribohydrolase
   Cytidine + H2O => Cytosine + D-Ribose  (cytosol)
   Genes: Cre04.g224100.t1.2 or Cre04.g224100.t2.1

56. cytosine deaminase
   Cytosine + H2O + H+ => Uracil + Ammonium  (cytosol)
   Genes: Cre12.g509600.t1.1

57. dATP:cytidine 5'-phosphotransferase, EC 2.7.1.48
   dATP + Cytidine => dADP + CMP + H+  (cytosol)
   Genes: Cre13.g573800.t1.2 or Cre16.g681850.t1.2 or Cre02.g101000.t1.1 or Cre13.g590300.t1.1

58. dGTP:cytidine 5'-phosphotransferase, EC 2.7.1.48
   dGTP + Cytidine => dGDP + CMP + H+  (cytosol)
   Genes: Cre13.g573800.t1.2 or Cre16.g681850.t1.2 or Cre02.g101000.t1.1 or Cre13.g590300.t1.1

59. GTP:cytidine 5'-phosphotransferase
   GTP + Cytidine => GDP + CMP + H+  (cytosol)
   Genes: Cre13.g573800.t1.2 or Cre16.g681850.t1.2 or Cre02.g101000.t1.1 or Cre13.g590300.t1.1

60. ITP:cytidine 5'-phosphotransferase, EC 2.7.1.48
   ITP + Cytidine => IDP + CMP + H+  (cytosol)
   Genes: Cre13.g573800.t1.2 or Cre16.g681850.t1.2 or Cre02.g101000.t1.1 or Cre13.g590300.t1.1

61. dCMP aminohydrolase
   dCMP + H2O + H+ => dUMP + Ammonium  (cytosol)
   Genes: Cre19.g750897.t1.1 or Cre19.g750897.t2.1

62. 2'-Deoxycytidine 5'-monophosphate phosphohydrolase
   dCMP + H2O => Deoxycytidine + Phosphate  (cytosol)
   Genes: Cre10.g456900.t1.2 or Cre13.g573150.t1.1

63. Deoxycytidine aminohydrolase
   Deoxycytidine + H2O + H+ => Deoxyuridine + Ammonium  (cytosol)
   Genes: Cre13.g570550.t1.2

64. hydrogen-carbonate:L-glutamine amido-ligase
   2 ATP + L-Glutamine + Bicarbonate + H2O => 2 ADP + Phosphate + L-Glutamate + Carbamoyl phosphate + 2 H+  (cytosol)
   Genes: Cre06.g308500.t1.2 and Cre08.g358580.t1.1

65. aspartate carbamoyltransferase, cytosol, EC 2.1.3.2
   Carbamoyl phosphate + L-Aspartate => Phosphate + N-Carbamoyl-L-aspartate  (cytosol)
   Genes: Cre02.g079700.t1.2

66. hydrogen-carbonate:L-glutamine amido-ligase, mitochondria, EC 6.3.5.5
   2 ATP + L-Glutamine + Bicarbonate + H2O => 2 ADP + Phosphate + L-Glutamate + Carbamoyl phosphate + 2 H+  (mitochondria)
   Genes: Cre06.g308500.t1.2 and Cre08.g358580.t1.1

67. aspartate carbamoyltransferase, mitochondria, EC 2.1.3.2
   Carbamoyl phosphate + L-Aspartate => Phosphate + N-Carbamoyl-L-aspartate  (mitochondria)
   Genes: Cre02.g079700.t1.2

68. dihydroorotase, EC 3.5.2.3
   N-Carbamoyl-L-aspartate <=> (S)-Dihydroorotate + H2O + H+  (mitochondria)
   Genes: Cre11.g467550.t1.2

69. dihydroorotate oxidase, mitochondria, EC 1.3.99.11
   (S)-Dihydroorotate + O2 + H+ <=> Orotate + Hydrogen peroxide  (mitochondria)
   Genes: Cre03.g199423.t1.1 or Cre06.g287750.t1.2

70. orotidine-5'-phosphate decarboxylase
   Orotidine 5'-phosphate + H+ => UMP + CO2  (cytosol)
   Genes: Cre01.g048950.t1.2

71. thioredoxin-disulfide reductase, chloroplast, EC 1.6.4.5, 1.8.1.9
   Oxidized thioredoxin + NADPH + H+ => Reduced thioredoxin + NADP+  (chloroplast)
   Genes: (Cre08.g368400.t1.2 or Cre02.g098850.t1.1 or Cre07.g355600.t1.1 or Cre01.g054150.t1.2) and (Cre01.g066552.t1.1 or Cre05.g243050.t1.2 or Cre10.g446100.t1.2 or Cre01.g054150.t1.2)

72. UDP-glucose glucophosphohydrolase, EC 3.6.1.45, 3.6.1.8, 3.6.1.9
   UDP-glucose + H2O => UMP + D-Glucose 1-phosphate + 2 H+  (cytosol)
   Genes: Cre11.g467524.t1.1

73. UDP phosphohydrolase
   UDP + H2O => UMP + Phosphate + H+  (cytosol)
   Genes: Cre06.g273500.t1.2 or Cre06.g273500.t2.1 or Cre07.g330600.t1.1

74. ATP:CMP phosphotransferase
   ATP + CMP => ADP + CDP  (flagellum)
   Genes: Cre01.g029750.t1.1

75. ATP:dCMP phosphotransferase
   ATP + dCMP => ADP + dCDP  (flagellum)
   Genes: Cre01.g029750.t1.1

76. UMP kinase
   ATP + UMP => ADP + UDP  (flagellum)
   Genes: Cre01.g029750.t1.1